One subsystem of Generated from BioCyc Pathway/Genome Database (SystemsBioinformatics/pub-data), a genome-scale metabolic model of Pseudomonas putida KT2440: 3 reactions and 2 genes.
The model file names no subsystems; reactions are grouped by the subsystem or pathway that their identifiers have in BiGG, VMH, KEGG or MetaCyc, so a group may be only a fragment of its pathway.

- pyruvate + (2-aminoethyl)phosphonate -> L-alanine + phosphonoacetaldehyde in the CCO-CYTOSOL. 2.6.1.37-RXN, encoded by PP_2209. BIOCYC: 2.6.1.37-RXN
- phosphonoacetaldehyde + H2O -> acetaldehyde + H+ + phosphate in the CCO-CYTOSOL. 2-Phosphonoacetaldehyde phosphonohydrolase (EC 3.11.1.1), encoded by PP_2208. BIOCYC: PHOSPHONOACETALDEHYDE-HYDROLASE-RXN
- acetaldehyde + coenzyme A + NAD+ -> acetyl-CoA + NADH + H+ in the CCO-CYTOSOL. acetaldehyde:NAD+ oxidoreductase (CoA-acetylating) (EC 1.2.1.10), no gene assigned. BIOCYC: ACETALD-DEHYDROG-RXN

Genes: PP_2209, PP_2208

Subsystem: 2-aminoethylphosphonate degradation I